One subsystem of 486.156 (emmamglass/ProbioticsAndWomensHealth), a genome-scale metabolic model of Neisseria lactamica: 13 reactions and 13 genes.
The model file names no subsystems; reactions are grouped by the subsystem or pathway that their identifiers have in BiGG, VMH, KEGG or MetaCyc, so a group may be only a fragment of its pathway.
The model names genes by KEGG entries, such as rub:GBA63_11955. These are probably homologs, not this organism's own genes.

reaction | equation | compartment | EC | gene rule | PMID
Acetolactate Synthase | 2 Pyruvate + H+ -> ALCTT + CO2 | cytosol | 2.2.1.6 | rub:GBA63_11955 or nla:NLA_7070 or nla:NLA_7060 | -
2,3-Dihydroxy-3-Methylbutanoate:Nadp+ Oxidoreductase (Isomerizing) | NADPH + H+ + ALCTT <-> 2,3-Dihydroxy-isovalerate + NADP | cytosol | 1.1.1.86 | nla:NLA_7090 | -
2,3-Dihydroxy-3-methylbutanoate hydro-lyase | 2,3-Dihydroxy-isovalerate -> H2O + 3-Methyl-2-oxobutanoate | cytosol | 4.2.1.9 | nmp:NMBB_1276 | -
3-CH3-2-OXOBUTANOATE-OH-CH3-XFER-RXN | 3-Methyl-2-oxobutanoate + H2O + 5-10-Methylenetetrahydrofolate <-> 2-Dehydropantoate + Tetrahydrofolate | cytosol | 2.1.2.11 | nms:NMBM01240355_0864 | -
ATP:pantothenate 4'-phosphotransferase | Pantetheine + ATP <-> Phosphopantetheine + ADP + H+ | cytosol | 2.7.1.33, 2.7.1.34 | nla:NLA_2470 | -
Pantetheine-Phosphate Adenylyltransferase | ATP + Phosphopantetheine -> PPi + Dephospho-CoA | cytosol | 2.7.7.3 | nla:NLA_3580 | -
Dephospho-Coa Kinase | Dephospho-CoA + ATP -> ADP + CoA + H+ | cytosol | 2.7.1.24 | nme:NMB0331 or asu:Asuc_0609 | -
ATP:pantothenate 4'-phosphotransferase | N-Pantothenoylcysteine + ATP <-> ADP + H+ + (R)-4'-Phosphopantothenoyl-L-cysteine | cytosol | 2.7.1.33 | nla:NLA_2470 | -
N-[(R)-4'-Phosphopantothenoyl]-L-cysteine carboxy-lyase | (R)-4'-Phosphopantothenoyl-L-cysteine + H+ -> Phosphopantetheine + CO2 | cytosol | 4.1.1.36 | nla:NLA_6260 | -
CoA:apo-[acyl-carrier-protein] pantetheinephosphotransferase | apo-ACP + CoA <-> Adenosine 3-5-bisphosphate + ACP | cytosol | 2.7.8.-, 2.7.8.7 | nla:NLA_5770 or nmt:NMV_0495 | -
ATP:pantothenate 4-phosphotransferase | H2O [cytosol] + ATP [cytosol] + PAN [extracellular] -> ADP [cytosol] + Phosphate [cytosol] + H+ [cytosol] + PAN [cytosol] | several | - | - | -
ATP:pantothenate 4'-phosphotransferase | ATP + PAN <-> ADP + H+ + 4-phosphopantothenate | cytosol | 2.7.1.33 | nla:NLA_2470 | -
(R)-4'-Phosphopantothenate:L-Cysteine Ligase | 4-phosphopantothenate + L-Cysteine + CTP -> PPi + CMP + 2 H+ + (R)-4'-Phosphopantothenoyl-L-cysteine | cytosol | 6.3.2.5 | nla:NLA_6260 | -

Subsystem: Pantothenate and CoA biosynthesis